fuc101 (y1zh2/the-GEM-of-Kosakonia): Central Metabolism
Organism: an organism or community that the file does not name
3 reactions and 3 genes.
The model file names no subsystems; reactions are grouped by the subsystem or pathway that their identifiers have in BiGG, VMH, KEGG or MetaCyc, so a group may be only a fragment of its pathway.

1. 1,3-propanediol dehydrogenase, EC 1.1.1.202
   3-Hydroxypropanal + H+ + NADH <-> 1,3-Propanediol + NAD+  (cytosol)
   Genes: orf04228
   Rhea 23188, 23189; KEGG R03119; MetaNetX MNXR94691

2. Inositol 2-dehydrogenase, EC 1.1.1.18
   Myo-Inositol + NAD+ -> 2-Inosose + H+ + NADH  (cytosol)
   Genes: orf00557 or orf02418
   Rhea 16949, 16950; KEGG R01183; MetaNetX MNXR100842

3. Vinylacetyl-CoA Delta-isomerase, EC 5.3.3.3
   Vinylacetyl-CoA <-> Crotonoyl-CoA  (cytosol)
   Rhea 10572, 10573; KEGG R03031; MetaNetX MNXR105181